Gut microbiome atlas model msp_0555: Valine, leucine and isoleucine biosynthesis
Organism: [Subdoligranulum] sp. CAG:314 & CIM:MAG 76 (metagenomic species pangenome msp_0555)
10 reactions.
The model file names no subsystems; reactions are grouped by the subsystem or pathway that their identifiers have in BiGG, VMH, KEGG or MetaCyc, so a group may be only a fragment of its pathway.

1. 3-Carboxy-3-hydroxy-4-methylpentanoate 3-methyl-2-oxobutanoate-lyase (rxn00902), EC 2.3.3.13, 4.1.3.12
   H2O + Acetyl-CoA + 3-Methyl-2-oxobutanoate → CoA + H+ + 2-Isopropylmalate  (cytosol)

2. 2-Isopropylmalate hydro-lyase (rxn02789), EC 4.2.1.33
   2-Isopropylmalate ⇌ H2O + 2-Isopropylmaleate  (cytosol)

3. 3-Isopropylmalate hydro-lyase (rxn02811), EC 4.2.1.33
   3-Isopropylmalate ⇌ H2O + 2-Isopropylmaleate  (cytosol)

4. (R)-2-Methylmalate hydro-lyase (rxn02749), EC 4.2.1.35
   D-Citramalate ⇌ H2O + Citraconate  (cytosol)

5. rxn02751
   H2O + Citraconate ⇌ D-erythro-3-Methylmalate  (cytosol)

6. (R)-2,3-Dihydroxy-3-methylbutanoate:NADP+ oxidoreductase (rxn03068), EC 1.1.1.86
   NADPH + H+ + 2-Oxo-3-hydroxyisovalerate → NADP + 2,3-Dihydroxy-isovalerate  (cytosol)

7. 2-aceto-2-hydroxybutanoate synthase (rxn08043), EC 4.1.3.18
   Pyruvate + H+ + 2-Oxobutyrate → CO2 + 2-Aceto-2-hydroxybutanoate  (cytosol)

8. (S)-2-Aceto-2-hydroxybutanoate:NADP+ oxidoreductase (isomerizing) (rxn03436), EC 1.1.1.86, 5.4.99.3
   2-Aceto-2-hydroxybutanoate ⇌ (R)-3-Hydroxy-3-methyl-2-oxopentanoate  (cytosol)

9. (R)-2,3-Dihydroxy-3-methylpentanoate:NADP+ oxidoreductase (rxn03435), EC 1.1.1.86
   NADPH + H+ + (R)-3-Hydroxy-3-methyl-2-oxopentanoate → NADP + 2,3-Dihydroxy-3-methylvalerate  (cytosol)

10. (R)-2,3-Dihydroxy-3-methylpentanoate hydro-lyase (rxn03437), EC 4.2.1.9
   2,3-Dihydroxy-3-methylvalerate → H2O + 3MOP  (cytosol)